AGORA2 Escherichia coli KTE202: Starch and sucrose metabolism
Organism: Escherichia coli KTE202
27 reactions and 35 genes.

reaction | equation | compartment | EC | gene rule | PMID
BGLA: 1,4-beta-D-Glucan glucohydrolase | cellobiose + H2O => 2 D-glucose | cytosol | 3.2.1.21 | WP_000871512.1 | -
MADGBG: beta-glucosidase (methyl-alpha-D-glucoside) | H2O + alpha-Methyl-D-glucoside <=> D-glucose + methanol | cytosol | 3.2.1.21 | WP_000871512.1 | -
MBDGBG: beta-glucosidase | H2O + beta-Methylglucoside <=> D-glucose + methanol | cytosol | 3.2.1.21 | WP_000871512.1 | -
MLTP4: Maltose phosphorylase | Maltose + phosphate <=> beta D-Glucose 1-phosphate + D-glucose | cytosol | 2.4.1.8 | A15E_RS13985 and A15E_RS13985 | -
TREGLUDR2: alpha,alpha-Trehalose:orthophosphate beta-D-glucosyltransferase | phosphate + Trehalose <=> beta D-Glucose 1-phosphate + D-glucose | cytosol | 2.4.1.64 | A15E_RS13985 and A15E_RS13985 | -
S1FBFRCTSLT: Sucrose:sucrose 1F-beta-D-fructosyltransferase | 2 Sucrose <=> 1F-beta-D-Fructosylsucrose + D-glucose | cytosol | - | A15E_RS16100 or WP_001305916.1 | -
CELLBK: beta-glucoside kinase, cellobiose kinase | ATP + cellobiose => 6-Phospho-beta-D-glucosyl-(1,4)-D-glucose + ADP + H+ | cytosol | - | A15E_RS15355 or WP_001116589.1 | -
GLCS1: glycogen synthase (ADPGlc) | ADP alpha-D-glucoside(2-) => ADP + Glycogen + H+ | cytosol | 2.4.1.21 | A15E_RS02995 | -
GLCP: glycogen phosphorylase | Glycogen + phosphate => D-Glucose 1-phosphate | cytosol | - | (A15E_RS03080 or WP_001586349.1) or (A15E_RS03000 or WP_000993440.1) | -
G16BPSi: 3 phospho D glyceroyl phosphate alpha D glucose 1 phosphate 6 phosphotransferase | 3-Phospho-D-glyceroyl phosphate + D-Glucose 1-phosphate => 3-Phospho-D-glycerate + Alpha-D-Glucose 1,6-bisphosphate | cytosol | - | A15E_RS00460 | -
G1PPTi: D Glucose 1 phosphate D glucose 1 phosphate 6 phosphotransferase irreversible | 2 D-Glucose 1-phosphate + H+ => Alpha-D-Glucose 1,6-bisphosphate + D-glucose | cytosol | - | WP_001586396.1 | -
MLTP1: Maltodextrin phosphorylase (maltopentaose) | maltopentaose + phosphate <=> D-Glucose 1-phosphate + Maltotetraose | cytosol | 2.4.1.1 | WP_001586349.1 or A15E_RS03080 | -
MLTP2: Maltodextrin phosphorylase (maltohexaose) | Maltohexaose + phosphate <=> D-Glucose 1-phosphate + maltopentaose | cytosol | 2.4.1.1 | WP_001586349.1 or A15E_RS03080 | -
MLTP3: Maltodextrin phosphorylase (maltoheptaose) | maltoheptaose + phosphate <=> D-Glucose 1-phosphate + Maltohexaose | cytosol | 2.4.1.1 | WP_001586349.1 or A15E_RS03080 | -
AMALT4: Amylomaltase (maltohexaose) | Maltose + Maltohexaose => D-glucose + maltoheptaose | cytosol | 2.4.1.25 | A15E_RS03085 | -
AMALT3: Amylomaltase (maltopentaose) | Maltose + maltopentaose => D-glucose + Maltohexaose | cytosol | 2.4.1.25 | A15E_RS03085 | -
AMALT2: Amylomaltase (maltotetraose) | Maltose + Maltotetraose => D-glucose + maltopentaose | cytosol | 2.4.1.25 | A15E_RS03085 | -
MALT6PH: maltose-6-phosphate hydrolase | H2O + Maltose 6-phosphate => D-Glucose 6-phosphate + D-glucose | cytosol | 3.2.1.122 | A15E_RS01585 | -
TRE6PS: alpha,alpha-trehalose-phosphate synthase (UDP-forming) | D-Glucose 6-phosphate + UDPglucose => H+ + alpha,alpha-Trehalose 6-phosphate + UDP | cytosol | 2.4.1.15 | A15E_RS10920 | -
TRE6PH: trehalose-6-phosphate hydrolase | H2O + alpha,alpha-Trehalose 6-phosphate => D-Glucose 6-phosphate + D-glucose | cytosol | 3.2.1.93 | A15E_RS22110 | -
TRE6PP: trehalose-phosphatase | H2O + alpha,alpha-Trehalose 6-phosphate => phosphate + Trehalose | cytosol | 3.1.3.12 | A15E_RS10915 or WP_001587151.1 | -
MTI: maltose trehalose isomerase | Trehalose <=> Maltose | cytosol | 5.4.99.16 | WP_001587409.1 or A15E_RS06010 | -
AMALT1: Amylomaltase (maltotriose) | Maltose + maltotriose => D-glucose + Maltotetraose | cytosol | 2.4.1.25 | A15E_RS03085 | -
MALT: Alpha-Glucosidase | H2O + Maltose => 2 D-glucose | cytosol | 3.2.1.20 | (WP_000854250.1 or A15E_RS16660 or WP_001586504.1 or WP_000695464.1) or A15E_RS18880 | -
MALTATr: maltose O-acetyltransferase | Acetyl-CoA + Maltose <=> Acetyl-maltose + CoA | cytosol | 2.3.1.79 | WP_000102564.1 or A15E_RS18595 | -
TREH: Alpha, Alpha-Trehalase | H2O + Trehalose => 2 D-glucose | cytosol | 3.2.1.28 | (WP_000934216.1 or WP_001586934.1 or A15E_RS14890) or A15E_RS02480 or (A15E_RS12305 or WP_001587097.1) | -
UDPGP: UDPglucose Pyrophosphohydrolase | H2O + UDPglucose => D-Glucose 1-phosphate + 2 H+ + UMP | cytosol | 3.6.1.45, 3.6.1.8, 3.6.1.9 | A15E_RS18480 | -